A KEGG organism pathway
Organism: Shewanella sp. H8 (Prokaryotes > Bacteria > other Gammaproteobacteria > Shewanella)
The steps and any description are KEGG's general ones. This genome's genes are matched to them by orthology.

Reactions:
- Malonyl-CoA + Acyl-carrier protein => Malonyl-[acyl-carrier protein]. Malonyl-CoA + Acyl-carrier protein <=> CoA + Malonyl-[acyl-carrier protein] (R01626, EC 2.3.1.39). Catalysed by [acyl-carrier-protein] S-malonyltransferase: fabD (ABIS04_11510).
- Apo-[acyl-carrier protein] => Acyl-carrier protein. CoA + Apo-[acyl-carrier protein] <=> Adenosine 3',5'-bisphosphate + Acyl-carrier protein (R01625, EC 2.7.8.7). Catalysed by holo-[acyl-carrier protein] synthase: acpS (ABIS04_04870).

Other genes on the map:
- ABIS04_01575: acyl carrier protein [K02078]
- ABIS04_01580: phosphopantetheine-binding protein [K02078]
- acpP (ABIS04_11500): (GenBank) acyl carrier protein [K02078]

Name of this pathway: Mycolic acid biosynthesis - Shewanella sp. H8
KEGG pathway sheh00074
Class: Metabolism > Lipid metabolism
